bsubtilis (hollowjellyfish0405/GEM-Analysis-gapseq-AlphaGEM-Zebrafish): D-galactonate degradation
Organism: an organism or community that the file does not name
3 reactions and 3 genes.

1. D-Galactonate hydro-lyase (rxn02173_c0), EC 4.2.1.140, 4.2.1.6
   D-Galactonate -> H2O + 2-Dehydro-3-deoxy-D-galactonate  (cytosol)
   Genes: sp_P51785_P51785

2. ATP:2-dehydro-3-deoxy-galactonokinase (rxn02429_c0), EC 2.7.1.178, 2.7.1.58
   ATP + 2-Dehydro-3-deoxy-D-galactonate -> H+ + ADP + 2-Dehydro-3-deoxy-D-galactonate 6-phosphate  (cytosol)
   Genes: sp_P50845_P50845

3. 2-dehydro-3-deoxy-D-galactonate-6-phosphate D-glyceraldehyde-3-phosphate-lyase (pyruvate-forming) (rxn00783_c0), EC 4.1.2.55, 4.1.2.14
   2-Dehydro-3-deoxy-D-galactonate 6-phosphate <-> Pyruvate + Glyceraldehyde3-phosphate  (cytosol)
   Genes: sp_P50846_P50846